ME_matrix_GlcAer_WT (opencobra/cobratoolbox): Reactions with no subsystem (part 340 of 494)
Organism: an organism or community that the file does not name
61636 reactions.

- 15 GTP C10H12N5O14P3 + 30 H2O + tl_term_b0074_15_rib_cplx -> 15 EF-G.GDP + 15 EF-Tu.GDP + 15 RF1_mono_inact + 15 RF3_mono.GDP_inact + 15 Rrf_mono_inact + 15 b0074 [aa] + b0074_mRNA_2 + 15 GDP C10H12N5O11P2 + 45 H+ + 45 Phosphate + 15 rib_70 + 15 val1_tRNA. tl_term_b0074_15_rib2, no gene assigned.
- b0074_mRNA_2 -> b0074_mRNA_1 + b0074_min_slack + b0074_max_slack. b0074_CONV2, no gene assigned.
- b0074_mRNA_1 + 15 fmet_tRNA_met + 15 H2O + 15 rib_30_ini + 15 rib_50 -> 15 IF1_inact + 15 IF2-GDP + 15 IF3_inact + 15 H+ + 15 Phosphate + rib_ini_b0074_15. tl_ini_b0074_15_rib, no gene assigned.
- b0074_mRNA_1 + fmet_tRNA_met + H2O + rib_30_ini + rib_50 -> IF1_inact + IF2-GDP + IF3_inact + H+ + Phosphate + rib_ini_b0074_1. tl_ini_b0074_1_rib, no gene assigned.
- b0074_mRNA_1 + 30 fmet_tRNA_met + 30 H2O + 30 rib_30_ini + 30 rib_50 -> 30 IF1_inact + 30 IF2-GDP + 30 IF3_inact + 30 H+ + 30 Phosphate + rib_ini_b0074_30. tl_ini_b0074_30_rib, no gene assigned.
- RF1_mono + RF3_mono.GDP + Rrf_mono + rib_70_elo2_b0074_1_cplx <-> tl_term_b0074_1_rib_cplx. tl_term_b0074_1_rib1, no gene assigned.
- GTP C10H12N5O14P3 + 2 H2O + tl_term_b0074_1_rib_cplx -> EF-G.GDP + EF-Tu.GDP + RF1_mono_inact + RF3_mono.GDP_inact + Rrf_mono_inact + b0074 [aa] + b0074_mRNA_2 + GDP C10H12N5O11P2 + 3 H+ + 3 Phosphate + rib_70 + val1_tRNA. tl_term_b0074_1_rib2, no gene assigned.
- 30 RF1_mono + 30 RF3_mono.GDP + 30 Rrf_mono + rib_70_elo2_b0074_30_cplx <-> tl_term_b0074_30_rib_cplx. tl_term_b0074_30_rib1, no gene assigned.
- 30 GTP C10H12N5O14P3 + 60 H2O + tl_term_b0074_30_rib_cplx -> 30 EF-G.GDP + 30 EF-Tu.GDP + 30 RF1_mono_inact + 30 RF3_mono.GDP_inact + 30 Rrf_mono_inact + 30 b0074 [aa] + b0074_mRNA_2 + 30 GDP C10H12N5O11P2 + 90 H+ + 90 Phosphate + 30 rib_70 + 30 val1_tRNA. tl_term_b0074_30_rib2, no gene assigned.
- RF1_mono + RF3_mono.GDP + Rrf_mono + rib_70_elo2_b0075_1_cplx <-> tl_term_b0075_1_rib_cplx. tl_term_b0075_1_rib1, no gene assigned.
- GTP C10H12N5O14P3 + 2 H2O + tl_term_b0075_1_rib_cplx -> EF-G.GDP + EF-Tu.GDP + RF1_mono_inact + RF3_mono.GDP_inact + Rrf_mono_inact + b0075 [aa] + b0075_mRNA_2 + GDP C10H12N5O11P2 + 3 H+ + hisR_tRNA + 3 Phosphate + rib_70. tl_term_b0075_1_rib2, no gene assigned.
- b0075_mRNA_2 -> b0075_mRNA_1 + b0075_min_slack + b0075_max_slack. b0075_CONV2, no gene assigned.
- b0075_mRNA_1 + fmet_tRNA_met + H2O + rib_30_ini + rib_50 -> IF1_inact + IF2-GDP + IF3_inact + H+ + Phosphate + rib_ini_b0075_1. tl_ini_b0075_1_rib, no gene assigned.
- RF2_mono + RF3_mono.GDP + Rrf_mono + rib_70_elo2_b0075_1_cplx <-> tl_term_b0075_1_rib_cplx2. tl_term_b0075_1_rib_RF2_1, no gene assigned.
- GTP C10H12N5O14P3 + 2 H2O + tl_term_b0075_1_rib_cplx2 -> EF-G.GDP + EF-Tu.GDP + RF2_mono_inact + RF3_mono.GDP_inact + Rrf_mono_inact + b0075 [aa] + b0075_mRNA_2 + GDP C10H12N5O11P2 + 3 H+ + hisR_tRNA + 3 Phosphate + rib_70. tl_term_b0075_1_rib_RF2_2, no gene assigned.
- 16 RF1_mono + 16 RF3_mono.GDP + 16 Rrf_mono + rib_70_elo2_b0077_16_cplx <-> tl_term_b0077_16_rib_cplx. tl_term_b0077_16_rib1, no gene assigned.
- 16 GTP C10H12N5O14P3 + 32 H2O + tl_term_b0077_16_rib_cplx -> 16 EF-G.GDP + 16 EF-Tu.GDP + 16 RF1_mono_inact + 16 RF3_mono.GDP_inact + 16 Rrf_mono_inact + 16 b0077 [aa] + b0077_mRNA_2 + 16 GDP C10H12N5O11P2 + 48 H+ + 48 Phosphate + 16 rib_70 + 16 thr1_tRNA. tl_term_b0077_16_rib2, no gene assigned.
- b0077_mRNA_2 -> b0077_mRNA_1 + b0077_min_slack + b0077_max_slack. b0077_CONV2, no gene assigned.
- b0077_mRNA_1 + 16 fmet_tRNA_met + 16 H2O + 16 rib_30_ini + 16 rib_50 -> 16 IF1_inact + 16 IF2-GDP + 16 IF3_inact + 16 H+ + 16 Phosphate + rib_ini_b0077_16. tl_ini_b0077_16_rib, no gene assigned.
- b0077_mRNA_1 + fmet_tRNA_met + H2O + rib_30_ini + rib_50 -> IF1_inact + IF2-GDP + IF3_inact + H+ + Phosphate + rib_ini_b0077_1. tl_ini_b0077_1_rib, no gene assigned.
- b0077_mRNA_1 + 33 fmet_tRNA_met + 33 H2O + 33 rib_30_ini + 33 rib_50 -> 33 IF1_inact + 33 IF2-GDP + 33 IF3_inact + 33 H+ + 33 Phosphate + rib_ini_b0077_33. tl_ini_b0077_33_rib, no gene assigned.
- RF1_mono + RF3_mono.GDP + Rrf_mono + rib_70_elo2_b0077_1_cplx <-> tl_term_b0077_1_rib_cplx. tl_term_b0077_1_rib1, no gene assigned.
- GTP C10H12N5O14P3 + 2 H2O + tl_term_b0077_1_rib_cplx -> EF-G.GDP + EF-Tu.GDP + RF1_mono_inact + RF3_mono.GDP_inact + Rrf_mono_inact + b0077 [aa] + b0077_mRNA_2 + GDP C10H12N5O11P2 + 3 H+ + 3 Phosphate + rib_70 + thr1_tRNA. tl_term_b0077_1_rib2, no gene assigned.
- TU0-1181_DNA_neu -> TU0-1181_DNA_act. TU0-1181_DNA_act_bind, no gene assigned.
- TU0-1182_DNA_neu -> TU0-1182_DNA_act. TU0-1182_DNA_act_bind, no gene assigned.
- TU0-1183_DNA_neu -> TU0-1183_DNA_act. TU0-1183_DNA_act_bind, no gene assigned.
- TU0-1184_DNA_neu -> TU0-1184_DNA_act. TU0-1184_DNA_act_bind, no gene assigned.
- TU0-1186_DNA_neu -> TU0-1186_DNA_act. TU0-1186_DNA_act_bind, no gene assigned.
- TU0-1187_DNA_neu -> TU0-1187_DNA_act. TU0-1187_DNA_act_bind, no gene assigned.
- TU0-1188_DNA_neu -> TU0-1188_DNA_act. TU0-1188_DNA_act_bind, no gene assigned.
- TU0-1189_DNA_neu -> TU0-1189_DNA_act. TU0-1189_DNA_act_bind, no gene assigned.
- TU0-1190_DNA_neu -> TU0-1190_DNA_act. TU0-1190_DNA_act_bind, no gene assigned.
- TU0-1191_DNA_neu -> TU0-1191_DNA_act. TU0-1191_DNA_act_bind, no gene assigned.
- TU0-1192_DNA_neu -> TU0-1192_DNA_act. TU0-1192_DNA_act_bind, no gene assigned.
- TU0-13034_DNA_neu -> TU0-13034_DNA_act. TU0-13034_DNA_act_bind, no gene assigned.
- TU0-13035_DNA_neu -> TU0-13035_DNA_act. TU0-13035_DNA_act_bind, no gene assigned.
- TU0-13036_DNA_neu -> TU0-13036_DNA_act. TU0-13036_DNA_act_bind, no gene assigned.
- TU0-13704_DNA_neu -> TU0-13704_DNA_act. TU0-13704_DNA_act_bind, no gene assigned.
- TU0-13770_DNA_neu -> TU0-13770_DNA_act. TU0-13770_DNA_act_bind, no gene assigned.
- TU0-14007_DNA_neu -> TU0-14007_DNA_act. TU0-14007_DNA_act_bind, no gene assigned.
- TU0-3364_DNA_neu -> TU0-3364_DNA_act. TU0-3364_DNA_act_bind, no gene assigned.
- TU0-3561_DNA_neu -> TU0-3561_DNA_act. TU0-3561_DNA_act_bind, no gene assigned.
- TU0-6625_DNA_neu -> TU0-6625_DNA_act. TU0-6625_DNA_act_bind, no gene assigned.
- RNAP_70 + TU0-6625_DNA_act + 4 ATP C10H12N5O13P3 + 4 CTP C9H12N3O14P3 + 4 GTP C10H12N5O14P3 + 4 UTP C9H11N2O15P3 -> RpoD_mono_inact + 15 Diphosphate + transcr_ini_TU0-6625_cplx. tscr_ini_TU0-6625, no gene assigned.
- GreA_mono + GreB_mono + Mfd_mono + NusA_mono + NusG_mono + Rho_hexa + RpoZ_mono + transcr_ini_TU0-6625_cplx <-> transcr_elo_TU0-6625_cplx. tscr_elo_TU0-6625_ini_rho_dep, no gene assigned.
- 194 ATP C10H12N5O13P3 + 231 CTP C9H12N3O14P3 + 264 GTP C10H12N5O14P3 + 3 H2O + transcr_elo_TU0-6625_cplx + 219 UTP C9H11N2O15P3 -> GreA_mono_inact + GreB_mono_inact + Mfd_mono_inact + NusA_mono_inact + NusG_mono_inact + Rho_hexa_inact + RpoZ_mono_inact + TU0-6625_DNA_neu + 3 ADP C10H12N5O10P2 + b2937_v1_mRNA + 3 H+ + hRNAP_inact + 3 Phosphate + 905 Diphosphate. tscr_elo_term_TU0-6625_rho_dep, no gene assigned.
- b2937_v1_mRNA -> b2937_mRNA_1. b2937_v1_mRNA_CONV, no gene assigned.
- b2937_mRNA_1 + 18 fmet_tRNA_met + 18 H2O + 18 rib_30_ini + 18 rib_50 -> 18 IF1_inact + 18 IF2-GDP + 18 IF3_inact + 18 H+ + 18 Phosphate + rib_ini_b2937_18. tl_ini_b2937_18_rib, no gene assigned.
- b2937_mRNA_1 + fmet_tRNA_met + H2O + rib_30_ini + rib_50 -> IF1_inact + IF2-GDP + IF3_inact + H+ + Phosphate + rib_ini_b2937_1. tl_ini_b2937_1_rib, no gene assigned.
- b2937_mRNA_1 + 9 fmet_tRNA_met + 9 H2O + 9 rib_30_ini + 9 rib_50 -> 9 IF1_inact + 9 IF2-GDP + 9 IF3_inact + 9 H+ + 9 Phosphate + rib_ini_b2937_9. tl_ini_b2937_9_rib, no gene assigned.
- TU0-6626_DNA_neu -> TU0-6626_DNA_act. TU0-6626_DNA_act_bind, no gene assigned.
- RNAP_70 + TU0-6626_DNA_act + 4 ATP C10H12N5O13P3 + 2 CTP C9H12N3O14P3 + 3 GTP C10H12N5O14P3 + 7 UTP C9H11N2O15P3 -> RpoD_mono_inact + 15 Diphosphate + transcr_ini_TU0-6626_cplx. tscr_ini_TU0-6626, no gene assigned.
- GreA_mono + GreB_mono + Mfd_mono + NusA_mono + NusG_mono + RpoZ_mono + transcr_ini_TU0-6626_cplx <-> transcr_elo_TU0-6626_cplx. tscr_elo_TU0-6626_ini, no gene assigned.
- 963 ATP C10H12N5O13P3 + 995 CTP C9H12N3O14P3 + 1143 GTP C10H12N5O14P3 + transcr_elo_TU0-6626_cplx + 901 UTP C9H11N2O15P3 -> GreA_mono_inact + GreB_mono_inact + Mfd_mono_inact + NusA_mono_inact + NusG_mono_inact + RpoZ_mono_inact + TU0-6626_DNA_neu + TU0-6626_mRNA + hRNAP_inact + 4002 Diphosphate. tscr_elo_term_TU0-6626, no gene assigned.
- RNase_III_dim + TU0-6626_mRNA <-> TU0-6626_mRNA_cleav_cplx. TU0-6626_cleavage_cplx, no gene assigned.
- TU0-6626_mRNA_cleav_cplx + 304 H2O -> RNase_III_dim_inact + 96 AMP C10H12N5O7P + b1712_v1_mRNA + b1713_mRNA + b1714_mRNA + b1715_v2_mRNA + 67 CMP C9H12N3O8P + 82 GMP C10H12N5O8P + 304 H+ + 56 UMP C9H11N2O9P. TU0-6626_cleavage, no gene assigned.
- b1712_v1_mRNA -> b1712_mRNA_1. b1712_v1_mRNA_CONV, no gene assigned.
- b1713_mRNA -> b1713_mRNA_1. b1713_mRNA_CONV, no gene assigned.
- b1713_mRNA_1 + fmet_tRNA_met + H2O + rib_30_ini + rib_50 -> IF1_inact + IF2-GDP + IF3_inact + H+ + Phosphate + rib_ini_b1713_1. tl_ini_b1713_1_rib, no gene assigned.
- b1713_mRNA_1 + 23 fmet_tRNA_met + 23 H2O + 23 rib_30_ini + 23 rib_50 -> 23 IF1_inact + 23 IF2-GDP + 23 IF3_inact + 23 H+ + 23 Phosphate + rib_ini_b1713_23. tl_ini_b1713_23_rib, no gene assigned.
- b1713_mRNA_1 + 46 fmet_tRNA_met + 46 H2O + 46 rib_30_ini + 46 rib_50 -> 46 IF1_inact + 46 IF2-GDP + 46 IF3_inact + 46 H+ + 46 Phosphate + rib_ini_b1713_46. tl_ini_b1713_46_rib, no gene assigned.
- b1714_mRNA -> b1714_mRNA_1. b1714_mRNA_CONV, no gene assigned.
- b1714_mRNA_1 + 19 fmet_tRNA_met + 19 H2O + 19 rib_30_ini + 19 rib_50 -> 19 IF1_inact + 19 IF2-GDP + 19 IF3_inact + 19 H+ + 19 Phosphate + rib_ini_b1714_19. tl_ini_b1714_19_rib, no gene assigned.
- b1714_mRNA_1 + fmet_tRNA_met + H2O + rib_30_ini + rib_50 -> IF1_inact + IF2-GDP + IF3_inact + H+ + Phosphate + rib_ini_b1714_1. tl_ini_b1714_1_rib, no gene assigned.
- b1714_mRNA_1 + 9 fmet_tRNA_met + 9 H2O + 9 rib_30_ini + 9 rib_50 -> 9 IF1_inact + 9 IF2-GDP + 9 IF3_inact + 9 H+ + 9 Phosphate + rib_ini_b1714_9. tl_ini_b1714_9_rib, no gene assigned.
- b1715_v2_mRNA -> b1715_mRNA_1. b1715_v2_mRNA_CONV, no gene assigned.
- TU0-6629_DNA_neu -> TU0-6629_DNA_act. TU0-6629_DNA_act_bind, no gene assigned.
- RNAP_70 + TU0-6629_DNA_act + 3 ATP C10H12N5O13P3 + 6 CTP C9H12N3O14P3 + 3 GTP C10H12N5O14P3 + 4 UTP C9H11N2O15P3 -> RpoD_mono_inact + 15 Diphosphate + transcr_ini_TU0-6629_cplx. tscr_ini_TU0-6629, no gene assigned.
- GreA_mono + GreB_mono + Mfd_mono + NusA_mono + NusG_mono + Rho_hexa + RpoZ_mono + transcr_ini_TU0-6629_cplx <-> transcr_elo_TU0-6629_cplx. tscr_elo_TU0-6629_ini_rho_dep, no gene assigned.
- 907 ATP C10H12N5O13P3 + 1091 CTP C9H12N3O14P3 + 1235 GTP C10H12N5O14P3 + 3 H2O + transcr_elo_TU0-6629_cplx + 990 UTP C9H11N2O15P3 -> GreA_mono_inact + GreB_mono_inact + Mfd_mono_inact + NusA_mono_inact + NusG_mono_inact + Rho_hexa_inact + RpoZ_mono_inact + TU0-6629_DNA_neu + TU0-6629_mRNA + 3 ADP C10H12N5O10P2 + 3 H+ + hRNAP_inact + 3 Phosphate + 4220 Diphosphate. tscr_elo_term_TU0-6629_rho_dep, no gene assigned.
- RNase_III_dim + TU0-6629_mRNA <-> TU0-6629_mRNA_cleav_cplx. TU0-6629_cleavage_cplx, no gene assigned.
- TU0-6629_mRNA_cleav_cplx + 14 H2O -> RNase_III_dim_inact + 6 AMP C10H12N5O7P + b0933_mRNA + b0934_mRNA + b0935_mRNA + b0936_mRNA + b0937_mRNA + 3 GMP C10H12N5O8P + 14 H+ + UMP C9H11N2O9P. TU0-6629_cleavage, no gene assigned.
- b0933_mRNA -> b0933_mRNA_1. b0933_mRNA_CONV, no gene assigned.
- b0933_mRNA_1 + 15 fmet_tRNA_met + 15 H2O + 15 rib_30_ini + 15 rib_50 -> 15 IF1_inact + 15 IF2-GDP + 15 IF3_inact + 15 H+ + 15 Phosphate + rib_ini_b0933_15. tl_ini_b0933_15_rib, no gene assigned.
- b0933_mRNA_1 + fmet_tRNA_met + H2O + rib_30_ini + rib_50 -> IF1_inact + IF2-GDP + IF3_inact + H+ + Phosphate + rib_ini_b0933_1. tl_ini_b0933_1_rib, no gene assigned.
- b0933_mRNA_1 + 7 fmet_tRNA_met + 7 H2O + 7 rib_30_ini + 7 rib_50 -> 7 IF1_inact + 7 IF2-GDP + 7 IF3_inact + 7 H+ + 7 Phosphate + rib_ini_b0933_7. tl_ini_b0933_7_rib, no gene assigned.
- b0934_mRNA -> b0934_mRNA_1. b0934_mRNA_CONV, no gene assigned.
- b0934_mRNA_1 + 15 fmet_tRNA_met + 15 H2O + 15 rib_30_ini + 15 rib_50 -> 15 IF1_inact + 15 IF2-GDP + 15 IF3_inact + 15 H+ + 15 Phosphate + rib_ini_b0934_15. tl_ini_b0934_15_rib, no gene assigned.
- b0934_mRNA_1 + fmet_tRNA_met + H2O + rib_30_ini + rib_50 -> IF1_inact + IF2-GDP + IF3_inact + H+ + Phosphate + rib_ini_b0934_1. tl_ini_b0934_1_rib, no gene assigned.
- b0934_mRNA_1 + 7 fmet_tRNA_met + 7 H2O + 7 rib_30_ini + 7 rib_50 -> 7 IF1_inact + 7 IF2-GDP + 7 IF3_inact + 7 H+ + 7 Phosphate + rib_ini_b0934_7. tl_ini_b0934_7_rib, no gene assigned.
- b0935_mRNA -> b0935_mRNA_1. b0935_mRNA_CONV, no gene assigned.
- b0935_mRNA_1 + 11 fmet_tRNA_met + 11 H2O + 11 rib_30_ini + 11 rib_50 -> 11 IF1_inact + 11 IF2-GDP + 11 IF3_inact + 11 H+ + 11 Phosphate + rib_ini_b0935_11. tl_ini_b0935_11_rib, no gene assigned.
- b0935_mRNA_1 + fmet_tRNA_met + H2O + rib_30_ini + rib_50 -> IF1_inact + IF2-GDP + IF3_inact + H+ + Phosphate + rib_ini_b0935_1. tl_ini_b0935_1_rib, no gene assigned.
- b0935_mRNA_1 + 22 fmet_tRNA_met + 22 H2O + 22 rib_30_ini + 22 rib_50 -> 22 IF1_inact + 22 IF2-GDP + 22 IF3_inact + 22 H+ + 22 Phosphate + rib_ini_b0935_22. tl_ini_b0935_22_rib, no gene assigned.
- b0936_mRNA -> b0936_mRNA_1. b0936_mRNA_CONV, no gene assigned.
- b0936_mRNA_1 + 18 fmet_tRNA_met + 18 H2O + 18 rib_30_ini + 18 rib_50 -> 18 IF1_inact + 18 IF2-GDP + 18 IF3_inact + 18 H+ + 18 Phosphate + rib_ini_b0936_18. tl_ini_b0936_18_rib, no gene assigned.
- b0936_mRNA_1 + fmet_tRNA_met + H2O + rib_30_ini + rib_50 -> IF1_inact + IF2-GDP + IF3_inact + H+ + Phosphate + rib_ini_b0936_1. tl_ini_b0936_1_rib, no gene assigned.
- b0936_mRNA_1 + 9 fmet_tRNA_met + 9 H2O + 9 rib_30_ini + 9 rib_50 -> 9 IF1_inact + 9 IF2-GDP + 9 IF3_inact + 9 H+ + 9 Phosphate + rib_ini_b0936_9. tl_ini_b0936_9_rib, no gene assigned.
- b0937_mRNA -> b0937_mRNA_1. b0937_mRNA_CONV, no gene assigned.
- b0937_mRNA_1 + 11 fmet_tRNA_met + 11 H2O + 11 rib_30_ini + 11 rib_50 -> 11 IF1_inact + 11 IF2-GDP + 11 IF3_inact + 11 H+ + 11 Phosphate + rib_ini_b0937_11. tl_ini_b0937_11_rib, no gene assigned.
- b0937_mRNA_1 + fmet_tRNA_met + H2O + rib_30_ini + rib_50 -> IF1_inact + IF2-GDP + IF3_inact + H+ + Phosphate + rib_ini_b0937_1. tl_ini_b0937_1_rib, no gene assigned.
- b0937_mRNA_1 + 5 fmet_tRNA_met + 5 H2O + 5 rib_30_ini + 5 rib_50 -> 5 IF1_inact + 5 IF2-GDP + 5 IF3_inact + 5 H+ + 5 Phosphate + rib_ini_b0937_5. tl_ini_b0937_5_rib, no gene assigned.
- TU0-6631_DNA_neu -> TU0-6631_DNA_act. TU0-6631_DNA_act_bind, no gene assigned.
- RNAP_70 + TU0-6631_DNA_act + 8 ATP C10H12N5O13P3 + 4 CTP C9H12N3O14P3 + 3 GTP C10H12N5O14P3 + UTP C9H11N2O15P3 -> RpoD_mono_inact + 15 Diphosphate + transcr_ini_TU0-6631_cplx. tscr_ini_TU0-6631, no gene assigned.
- GreA_mono + GreB_mono + Mfd_mono + NusA_mono + NusG_mono + Rho_hexa + RpoZ_mono + transcr_ini_TU0-6631_cplx <-> transcr_elo_TU0-6631_cplx. tscr_elo_TU0-6631_ini_rho_dep, no gene assigned.
- 211 ATP C10H12N5O13P3 + 256 CTP C9H12N3O14P3 + 358 GTP C10H12N5O14P3 + 3 H2O + transcr_elo_TU0-6631_cplx + 374 UTP C9H11N2O15P3 -> GreA_mono_inact + GreB_mono_inact + Mfd_mono_inact + NusA_mono_inact + NusG_mono_inact + Rho_hexa_inact + RpoZ_mono_inact + TU0-6631_DNA_neu + 3 ADP C10H12N5O10P2 + b1907_v1_mRNA + 3 H+ + hRNAP_inact + 3 Phosphate + 1196 Diphosphate. tscr_elo_term_TU0-6631_rho_dep, no gene assigned.
- b1907_v1_mRNA -> b1907_mRNA_1. b1907_v1_mRNA_CONV, no gene assigned.
- b1907_mRNA_1 + 11 fmet_tRNA_met + 11 H2O + 11 rib_30_ini + 11 rib_50 -> 11 IF1_inact + 11 IF2-GDP + 11 IF3_inact + 11 H+ + 11 Phosphate + rib_ini_b1907_11. tl_ini_b1907_11_rib, no gene assigned.
- b1907_mRNA_1 + fmet_tRNA_met + H2O + rib_30_ini + rib_50 -> IF1_inact + IF2-GDP + IF3_inact + H+ + Phosphate + rib_ini_b1907_1. tl_ini_b1907_1_rib, no gene assigned.
- b1907_mRNA_1 + 23 fmet_tRNA_met + 23 H2O + 23 rib_30_ini + 23 rib_50 -> 23 IF1_inact + 23 IF2-GDP + 23 IF3_inact + 23 H+ + 23 Phosphate + rib_ini_b1907_23. tl_ini_b1907_23_rib, no gene assigned.
- TU0-6634_DNA_neu -> TU0-6634_DNA_act. TU0-6634_DNA_act_bind, no gene assigned.
- RNAP_70 + TU0-6634_DNA_act + 4 ATP C10H12N5O13P3 + 4 CTP C9H12N3O14P3 + 3 GTP C10H12N5O14P3 + 5 UTP C9H11N2O15P3 -> RpoD_mono_inact + 15 Diphosphate + transcr_ini_TU0-6634_cplx. tscr_ini_TU0-6634, no gene assigned.
- GreA_mono + GreB_mono + Mfd_mono + NusA_mono + NusG_mono + RpoZ_mono + transcr_ini_TU0-6634_cplx <-> transcr_elo_TU0-6634_cplx. tscr_elo_TU0-6634_ini, no gene assigned.
- 1144 ATP C10H12N5O13P3 + 1162 CTP C9H12N3O14P3 + 1283 GTP C10H12N5O14P3 + transcr_elo_TU0-6634_cplx + 966 UTP C9H11N2O15P3 -> GreA_mono_inact + GreB_mono_inact + Mfd_mono_inact + NusA_mono_inact + NusG_mono_inact + RpoZ_mono_inact + TU0-6634_DNA_neu + TU0-6634_mRNA + hRNAP_inact + 4555 Diphosphate. tscr_elo_term_TU0-6634, no gene assigned.
- RNase_III_dim + TU0-6634_mRNA <-> TU0-6634_mRNA_cleav_cplx. TU0-6634_cleavage_cplx, no gene assigned.
- TU0-6634_mRNA_cleav_cplx + 15 H2O -> RNase_III_dim_inact + 8 AMP C10H12N5O7P + b0114_v1_mRNA + b0115_v1_mRNA + 4 GMP C10H12N5O8P + 15 H+ + 2 UMP C9H11N2O9P. TU0-6634_cleavage, no gene assigned.
- b0114_v1_mRNA -> b0114_mRNA_1. b0114_v1_mRNA_CONV, no gene assigned.
- b0114_mRNA_1 + fmet_tRNA_met + H2O + rib_30_ini + rib_50 -> IF1_inact + IF2-GDP + IF3_inact + H+ + Phosphate + rib_ini_b0114_1. tl_ini_b0114_1_rib, no gene assigned.
- b0114_mRNA_1 + 26 fmet_tRNA_met + 26 H2O + 26 rib_30_ini + 26 rib_50 -> 26 IF1_inact + 26 IF2-GDP + 26 IF3_inact + 26 H+ + 26 Phosphate + rib_ini_b0114_26. tl_ini_b0114_26_rib, no gene assigned.
- b0114_mRNA_1 + 52 fmet_tRNA_met + 52 H2O + 52 rib_30_ini + 52 rib_50 -> 52 IF1_inact + 52 IF2-GDP + 52 IF3_inact + 52 H+ + 52 Phosphate + rib_ini_b0114_52. tl_ini_b0114_52_rib, no gene assigned.
- b0115_v1_mRNA -> b0115_mRNA_1. b0115_v1_mRNA_CONV, no gene assigned.
- b0115_mRNA_1 + 18 fmet_tRNA_met + 18 H2O + 18 rib_30_ini + 18 rib_50 -> 18 IF1_inact + 18 IF2-GDP + 18 IF3_inact + 18 H+ + 18 Phosphate + rib_ini_b0115_18. tl_ini_b0115_18_rib, no gene assigned.
- b0115_mRNA_1 + fmet_tRNA_met + H2O + rib_30_ini + rib_50 -> IF1_inact + IF2-GDP + IF3_inact + H+ + Phosphate + rib_ini_b0115_1. tl_ini_b0115_1_rib, no gene assigned.
- b0115_mRNA_1 + 37 fmet_tRNA_met + 37 H2O + 37 rib_30_ini + 37 rib_50 -> 37 IF1_inact + 37 IF2-GDP + 37 IF3_inact + 37 H+ + 37 Phosphate + rib_ini_b0115_37. tl_ini_b0115_37_rib, no gene assigned.
- TU0-6635_DNA_neu -> TU0-6635_DNA_act. TU0-6635_DNA_act_bind, no gene assigned.
- RNAP_70 + TU0-6635_DNA_act + 7 ATP C10H12N5O13P3 + 2 CTP C9H12N3O14P3 + 3 GTP C10H12N5O14P3 + 4 UTP C9H11N2O15P3 -> RpoD_mono_inact + 15 Diphosphate + transcr_ini_TU0-6635_cplx. tscr_ini_TU0-6635, no gene assigned.
- GreA_mono + GreB_mono + Mfd_mono + NusA_mono + NusG_mono + RpoZ_mono + transcr_ini_TU0-6635_cplx <-> transcr_elo_TU0-6635_cplx. tscr_elo_TU0-6635_ini, no gene assigned.
- 1529 ATP C10H12N5O13P3 + 1659 CTP C9H12N3O14P3 + 1785 GTP C10H12N5O14P3 + transcr_elo_TU0-6635_cplx + 1510 UTP C9H11N2O15P3 -> GreA_mono_inact + GreB_mono_inact + Mfd_mono_inact + NusA_mono_inact + NusG_mono_inact + RpoZ_mono_inact + TU0-6635_DNA_neu + TU0-6635_mRNA + hRNAP_inact + 6483 Diphosphate. tscr_elo_term_TU0-6635, no gene assigned.
- RNase_III_dim + TU0-6635_mRNA <-> TU0-6635_mRNA_cleav_cplx. TU0-6635_cleavage_cplx, no gene assigned.
- TU0-6635_mRNA_cleav_cplx + 236 H2O -> RNase_III_dim_inact + 62 AMP C10H12N5O7P + b3731_v2_mRNA + b3732_v2_mRNA + b3733_v2_mRNA + b3734_v2_mRNA + b3735_v2_mRNA + b3736_v2_mRNA + b3737_v2_mRNA + b3738_v2_mRNA + 41 CMP C9H12N3O8P + 68 GMP C10H12N5O8P + 236 H+ + 58 UMP C9H11N2O9P. TU0-6635_cleavage, no gene assigned.
- b3731_v2_mRNA -> b3731_mRNA_1. b3731_v2_mRNA_CONV, no gene assigned.
- b3731_mRNA_1 + fmet_tRNA_met + H2O + rib_30_ini + rib_50 -> IF1_inact + IF2-GDP + IF3_inact + H+ + Phosphate + rib_ini_b3731_1. tl_ini_b3731_1_rib, no gene assigned.
- b3731_mRNA_1 + 4 fmet_tRNA_met + 4 H2O + 4 rib_30_ini + 4 rib_50 -> 4 IF1_inact + 4 IF2-GDP + 4 IF3_inact + 4 H+ + 4 Phosphate + rib_ini_b3731_4. tl_ini_b3731_4_rib, no gene assigned.
- b3731_mRNA_1 + 8 fmet_tRNA_met + 8 H2O + 8 rib_30_ini + 8 rib_50 -> 8 IF1_inact + 8 IF2-GDP + 8 IF3_inact + 8 H+ + 8 Phosphate + rib_ini_b3731_8. tl_ini_b3731_8_rib, no gene assigned.
- b3732_v2_mRNA -> b3732_mRNA_1. b3732_v2_mRNA_CONV, no gene assigned.
- b3732_mRNA_1 + 13 fmet_tRNA_met + 13 H2O + 13 rib_30_ini + 13 rib_50 -> 13 IF1_inact + 13 IF2-GDP + 13 IF3_inact + 13 H+ + 13 Phosphate + rib_ini_b3732_13. tl_ini_b3732_13_rib, no gene assigned.
- b3732_mRNA_1 + fmet_tRNA_met + H2O + rib_30_ini + rib_50 -> IF1_inact + IF2-GDP + IF3_inact + H+ + Phosphate + rib_ini_b3732_1. tl_ini_b3732_1_rib, no gene assigned.
- b3732_mRNA_1 + 27 fmet_tRNA_met + 27 H2O + 27 rib_30_ini + 27 rib_50 -> 27 IF1_inact + 27 IF2-GDP + 27 IF3_inact + 27 H+ + 27 Phosphate + rib_ini_b3732_27. tl_ini_b3732_27_rib, no gene assigned.
- b3733_v2_mRNA -> b3733_mRNA_1. b3733_v2_mRNA_CONV, no gene assigned.
- b3733_mRNA_1 + 16 fmet_tRNA_met + 16 H2O + 16 rib_30_ini + 16 rib_50 -> 16 IF1_inact + 16 IF2-GDP + 16 IF3_inact + 16 H+ + 16 Phosphate + rib_ini_b3733_16. tl_ini_b3733_16_rib, no gene assigned.
- b3733_mRNA_1 + fmet_tRNA_met + H2O + rib_30_ini + rib_50 -> IF1_inact + IF2-GDP + IF3_inact + H+ + Phosphate + rib_ini_b3733_1. tl_ini_b3733_1_rib, no gene assigned.
- b3733_mRNA_1 + 8 fmet_tRNA_met + 8 H2O + 8 rib_30_ini + 8 rib_50 -> 8 IF1_inact + 8 IF2-GDP + 8 IF3_inact + 8 H+ + 8 Phosphate + rib_ini_b3733_8. tl_ini_b3733_8_rib, no gene assigned.
- b3734_v2_mRNA -> b3734_mRNA_1. b3734_v2_mRNA_CONV, no gene assigned.
- b3734_mRNA_1 + 15 fmet_tRNA_met + 15 H2O + 15 rib_30_ini + 15 rib_50 -> 15 IF1_inact + 15 IF2-GDP + 15 IF3_inact + 15 H+ + 15 Phosphate + rib_ini_b3734_15. tl_ini_b3734_15_rib, no gene assigned.
- b3734_mRNA_1 + fmet_tRNA_met + H2O + rib_30_ini + rib_50 -> IF1_inact + IF2-GDP + IF3_inact + H+ + Phosphate + rib_ini_b3734_1. tl_ini_b3734_1_rib, no gene assigned.
- b3734_mRNA_1 + 30 fmet_tRNA_met + 30 H2O + 30 rib_30_ini + 30 rib_50 -> 30 IF1_inact + 30 IF2-GDP + 30 IF3_inact + 30 H+ + 30 Phosphate + rib_ini_b3734_30. tl_ini_b3734_30_rib, no gene assigned.
- b3735_v2_mRNA -> b3735_mRNA_1. b3735_v2_mRNA_CONV, no gene assigned.
- b3735_mRNA_1 + 10 fmet_tRNA_met + 10 H2O + 10 rib_30_ini + 10 rib_50 -> 10 IF1_inact + 10 IF2-GDP + 10 IF3_inact + 10 H+ + 10 Phosphate + rib_ini_b3735_10. tl_ini_b3735_10_rib, no gene assigned.
- b3735_mRNA_1 + fmet_tRNA_met + H2O + rib_30_ini + rib_50 -> IF1_inact + IF2-GDP + IF3_inact + H+ + Phosphate + rib_ini_b3735_1. tl_ini_b3735_1_rib, no gene assigned.
- b3735_mRNA_1 + 5 fmet_tRNA_met + 5 H2O + 5 rib_30_ini + 5 rib_50 -> 5 IF1_inact + 5 IF2-GDP + 5 IF3_inact + 5 H+ + 5 Phosphate + rib_ini_b3735_5. tl_ini_b3735_5_rib, no gene assigned.
- b3736_v2_mRNA -> b3736_mRNA_1. b3736_v2_mRNA_CONV, no gene assigned.
- b3736_mRNA_1 + fmet_tRNA_met + H2O + rib_30_ini + rib_50 -> IF1_inact + IF2-GDP + IF3_inact + H+ + Phosphate + rib_ini_b3736_1. tl_ini_b3736_1_rib, no gene assigned.
- b3736_mRNA_1 + 4 fmet_tRNA_met + 4 H2O + 4 rib_30_ini + 4 rib_50 -> 4 IF1_inact + 4 IF2-GDP + 4 IF3_inact + 4 H+ + 4 Phosphate + rib_ini_b3736_4. tl_ini_b3736_4_rib, no gene assigned.
- b3736_mRNA_1 + 9 fmet_tRNA_met + 9 H2O + 9 rib_30_ini + 9 rib_50 -> 9 IF1_inact + 9 IF2-GDP + 9 IF3_inact + 9 H+ + 9 Phosphate + rib_ini_b3736_9. tl_ini_b3736_9_rib, no gene assigned.
- b3737_v2_mRNA -> b3737_mRNA_1. b3737_v2_mRNA_CONV, no gene assigned.
- b3737_mRNA_1 + fmet_tRNA_met + H2O + rib_30_ini + rib_50 -> IF1_inact + IF2-GDP + IF3_inact + H+ + Phosphate + rib_ini_b3737_1. tl_ini_b3737_1_rib, no gene assigned.
- b3737_mRNA_1 + 2 fmet_tRNA_met + 2 H2O + 2 rib_30_ini + 2 rib_50 -> 2 IF1_inact + 2 IF2-GDP + 2 IF3_inact + 2 H+ + 2 Phosphate + rib_ini_b3737_2. tl_ini_b3737_2_rib, no gene assigned.
- b3737_mRNA_1 + 4 fmet_tRNA_met + 4 H2O + 4 rib_30_ini + 4 rib_50 -> 4 IF1_inact + 4 IF2-GDP + 4 IF3_inact + 4 H+ + 4 Phosphate + rib_ini_b3737_4. tl_ini_b3737_4_rib, no gene assigned.
- b3738_v2_mRNA -> b3738_mRNA_1. b3738_v2_mRNA_CONV, no gene assigned.
- b3738_mRNA_1 + 15 fmet_tRNA_met + 15 H2O + 15 rib_30_ini + 15 rib_50 -> 15 IF1_inact + 15 IF2-GDP + 15 IF3_inact + 15 H+ + 15 Phosphate + rib_ini_b3738_15. tl_ini_b3738_15_rib, no gene assigned.
- b3738_mRNA_1 + fmet_tRNA_met + H2O + rib_30_ini + rib_50 -> IF1_inact + IF2-GDP + IF3_inact + H+ + Phosphate + rib_ini_b3738_1. tl_ini_b3738_1_rib, no gene assigned.
- b3738_mRNA_1 + 7 fmet_tRNA_met + 7 H2O + 7 rib_30_ini + 7 rib_50 -> 7 IF1_inact + 7 IF2-GDP + 7 IF3_inact + 7 H+ + 7 Phosphate + rib_ini_b3738_7. tl_ini_b3738_7_rib, no gene assigned.
- TU0-6636_DNA_neu -> TU0-6636_DNA_act. TU0-6636_DNA_act_bind, no gene assigned.
- RNAP_70 + TU0-6636_DNA_act + 7 ATP C10H12N5O13P3 + 2 CTP C9H12N3O14P3 + 3 GTP C10H12N5O14P3 + 4 UTP C9H11N2O15P3 -> RpoD_mono_inact + 15 Diphosphate + transcr_ini_TU0-6636_cplx. tscr_ini_TU0-6636, no gene assigned.
- GreA_mono + GreB_mono + Mfd_mono + NusA_mono + NusG_mono + RpoZ_mono + transcr_ini_TU0-6636_cplx <-> transcr_elo_TU0-6636_cplx. tscr_elo_TU0-6636_ini, no gene assigned.
- 1529 ATP C10H12N5O13P3 + 1659 CTP C9H12N3O14P3 + 1785 GTP C10H12N5O14P3 + transcr_elo_TU0-6636_cplx + 1510 UTP C9H11N2O15P3 -> GreA_mono_inact + GreB_mono_inact + Mfd_mono_inact + NusA_mono_inact + NusG_mono_inact + RpoZ_mono_inact + TU0-6636_DNA_neu + TU0-6636_mRNA + hRNAP_inact + 6483 Diphosphate. tscr_elo_term_TU0-6636, no gene assigned.
- RNase_III_dim + TU0-6636_mRNA <-> TU0-6636_mRNA_cleav_cplx. TU0-6636_cleavage_cplx, no gene assigned.
- TU0-6636_mRNA_cleav_cplx + 236 H2O -> RNase_III_dim_inact + 62 AMP C10H12N5O7P + b3731_v1_mRNA + b3732_v1_mRNA + b3733_v1_mRNA + b3734_v1_mRNA + b3735_v1_mRNA + b3736_v1_mRNA + b3737_v1_mRNA + b3738_v1_mRNA + 41 CMP C9H12N3O8P + 68 GMP C10H12N5O8P + 236 H+ + 58 UMP C9H11N2O9P. TU0-6636_cleavage, no gene assigned.
- b3731_v1_mRNA -> b3731_mRNA_1. b3731_v1_mRNA_CONV, no gene assigned.
- b3732_v1_mRNA -> b3732_mRNA_1. b3732_v1_mRNA_CONV, no gene assigned.
- b3733_v1_mRNA -> b3733_mRNA_1. b3733_v1_mRNA_CONV, no gene assigned.
- b3734_v1_mRNA -> b3734_mRNA_1. b3734_v1_mRNA_CONV, no gene assigned.
- b3735_v1_mRNA -> b3735_mRNA_1. b3735_v1_mRNA_CONV, no gene assigned.
- b3736_v1_mRNA -> b3736_mRNA_1. b3736_v1_mRNA_CONV, no gene assigned.
- b3737_v1_mRNA -> b3737_mRNA_1. b3737_v1_mRNA_CONV, no gene assigned.
- b3738_v1_mRNA -> b3738_mRNA_1. b3738_v1_mRNA_CONV, no gene assigned.
- TU0-6646_DNA_neu -> TU0-6646_DNA_act. TU0-6646_DNA_act_bind, no gene assigned.
- RNAP_70 + TU0-6646_DNA_act + 6 ATP C10H12N5O13P3 + 2 CTP C9H12N3O14P3 + 3 GTP C10H12N5O14P3 + 5 UTP C9H11N2O15P3 -> RpoD_mono_inact + 15 Diphosphate + transcr_ini_TU0-6646_cplx. tscr_ini_TU0-6646, no gene assigned.
- GreA_mono + GreB_mono + Mfd_mono + NusA_mono + NusG_mono + RpoZ_mono + transcr_ini_TU0-6646_cplx <-> transcr_elo_TU0-6646_cplx. tscr_elo_TU0-6646_ini, no gene assigned.
- 468 ATP C10H12N5O13P3 + 530 CTP C9H12N3O14P3 + 532 GTP C10H12N5O14P3 + transcr_elo_TU0-6646_cplx + 454 UTP C9H11N2O15P3 -> GreA_mono_inact + GreB_mono_inact + Mfd_mono_inact + NusA_mono_inact + NusG_mono_inact + RpoZ_mono_inact + TU0-6646_DNA_neu + TU0-6646_mRNA + hRNAP_inact + 1984 Diphosphate. tscr_elo_term_TU0-6646, no gene assigned.
- RNase_III_dim + TU0-6646_mRNA <-> TU0-6646_mRNA_cleav_cplx. TU0-6646_cleavage_cplx, no gene assigned.
- TU0-6646_mRNA_cleav_cplx + 57 H2O -> RNase_III_dim_inact + 16 AMP C10H12N5O7P + b4383_v2_mRNA + b4384_v2_mRNA + 10 CMP C9H12N3O8P + 15 GMP C10H12N5O8P + 57 H+ + 15 UMP C9H11N2O9P. TU0-6646_cleavage, no gene assigned.
- b4383_v2_mRNA -> b4383_mRNA_1. b4383_v2_mRNA_CONV, no gene assigned.
- b4383_mRNA_1 + 11 fmet_tRNA_met + 11 H2O + 11 rib_30_ini + 11 rib_50 -> 11 IF1_inact + 11 IF2-GDP + 11 IF3_inact + 11 H+ + 11 Phosphate + rib_ini_b4383_11. tl_ini_b4383_11_rib, no gene assigned.
- b4383_mRNA_1 + fmet_tRNA_met + H2O + rib_30_ini + rib_50 -> IF1_inact + IF2-GDP + IF3_inact + H+ + Phosphate + rib_ini_b4383_1. tl_ini_b4383_1_rib, no gene assigned.
- b4383_mRNA_1 + 23 fmet_tRNA_met + 23 H2O + 23 rib_30_ini + 23 rib_50 -> 23 IF1_inact + 23 IF2-GDP + 23 IF3_inact + 23 H+ + 23 Phosphate + rib_ini_b4383_23. tl_ini_b4383_23_rib, no gene assigned.
- b4384_v2_mRNA -> b4384_mRNA_1. b4384_v2_mRNA_CONV, no gene assigned.
- b4384_mRNA_1 + 14 fmet_tRNA_met + 14 H2O + 14 rib_30_ini + 14 rib_50 -> 14 IF1_inact + 14 IF2-GDP + 14 IF3_inact + 14 H+ + 14 Phosphate + rib_ini_b4384_14. tl_ini_b4384_14_rib, no gene assigned.
- b4384_mRNA_1 + fmet_tRNA_met + H2O + rib_30_ini + rib_50 -> IF1_inact + IF2-GDP + IF3_inact + H+ + Phosphate + rib_ini_b4384_1. tl_ini_b4384_1_rib, no gene assigned.
- b4384_mRNA_1 + 7 fmet_tRNA_met + 7 H2O + 7 rib_30_ini + 7 rib_50 -> 7 IF1_inact + 7 IF2-GDP + 7 IF3_inact + 7 H+ + 7 Phosphate + rib_ini_b4384_7. tl_ini_b4384_7_rib, no gene assigned.
- TU0-6649_DNA_neu -> TU0-6649_DNA_act. TU0-6649_DNA_act_bind, no gene assigned.
- RNAP_70 + TU0-6649_DNA_act + 6 ATP C10H12N5O13P3 + CTP C9H12N3O14P3 + 3 GTP C10H12N5O14P3 + 6 UTP C9H11N2O15P3 -> RpoD_mono_inact + 15 Diphosphate + transcr_ini_TU0-6649_cplx. tscr_ini_TU0-6649, no gene assigned.
- GreA_mono + GreB_mono + Mfd_mono + NusA_mono + NusG_mono + Rho_hexa + RpoZ_mono + transcr_ini_TU0-6649_cplx <-> transcr_elo_TU0-6649_cplx. tscr_elo_TU0-6649_ini_rho_dep, no gene assigned.
- 548 ATP C10H12N5O13P3 + 556 CTP C9H12N3O14P3 + 615 GTP C10H12N5O14P3 + 3 H2O + transcr_elo_TU0-6649_cplx + 532 UTP C9H11N2O15P3 -> GreA_mono_inact + GreB_mono_inact + Mfd_mono_inact + NusA_mono_inact + NusG_mono_inact + Rho_hexa_inact + RpoZ_mono_inact + TU0-6649_DNA_neu + TU0-6649_mRNA + 3 ADP C10H12N5O10P2 + 3 H+ + hRNAP_inact + 3 Phosphate + 2248 Diphosphate. tscr_elo_term_TU0-6649_rho_dep, no gene assigned.
- RNase_III_dim + TU0-6649_mRNA <-> TU0-6649_mRNA_cleav_cplx. TU0-6649_cleavage_cplx, no gene assigned.
- TU0-6649_mRNA_cleav_cplx + 140 H2O -> RNase_III_dim_inact + 38 AMP C10H12N5O7P + b0809_v2_mRNA + b0810_v1_mRNA + b0811_v1_mRNA + 37 CMP C9H12N3O8P + 33 GMP C10H12N5O8P + 140 H+ + 30 UMP C9H11N2O9P. TU0-6649_cleavage, no gene assigned.
- b0809_v2_mRNA -> b0809_mRNA_1. b0809_v2_mRNA_CONV, no gene assigned.
- b0809_mRNA_1 + 14 fmet_tRNA_met + 14 H2O + 14 rib_30_ini + 14 rib_50 -> 14 IF1_inact + 14 IF2-GDP + 14 IF3_inact + 14 H+ + 14 Phosphate + rib_ini_b0809_14. tl_ini_b0809_14_rib, no gene assigned.
- b0809_mRNA_1 + fmet_tRNA_met + H2O + rib_30_ini + rib_50 -> IF1_inact + IF2-GDP + IF3_inact + H+ + Phosphate + rib_ini_b0809_1. tl_ini_b0809_1_rib, no gene assigned.
- b0809_mRNA_1 + 7 fmet_tRNA_met + 7 H2O + 7 rib_30_ini + 7 rib_50 -> 7 IF1_inact + 7 IF2-GDP + 7 IF3_inact + 7 H+ + 7 Phosphate + rib_ini_b0809_7. tl_ini_b0809_7_rib, no gene assigned.
- b0810_v1_mRNA -> b0810_mRNA_1. b0810_v1_mRNA_CONV, no gene assigned.
- b0810_mRNA_1 + 12 fmet_tRNA_met + 12 H2O + 12 rib_30_ini + 12 rib_50 -> 12 IF1_inact + 12 IF2-GDP + 12 IF3_inact + 12 H+ + 12 Phosphate + rib_ini_b0810_12. tl_ini_b0810_12_rib, no gene assigned.
- b0810_mRNA_1 + fmet_tRNA_met + H2O + rib_30_ini + rib_50 -> IF1_inact + IF2-GDP + IF3_inact + H+ + Phosphate + rib_ini_b0810_1. tl_ini_b0810_1_rib, no gene assigned.
- b0810_mRNA_1 + 6 fmet_tRNA_met + 6 H2O + 6 rib_30_ini + 6 rib_50 -> 6 IF1_inact + 6 IF2-GDP + 6 IF3_inact + 6 H+ + 6 Phosphate + rib_ini_b0810_6. tl_ini_b0810_6_rib, no gene assigned.
- b0811_v1_mRNA -> b0811_mRNA_1. b0811_v1_mRNA_CONV, no gene assigned.
- b0811_mRNA_1 + 14 fmet_tRNA_met + 14 H2O + 14 rib_30_ini + 14 rib_50 -> 14 IF1_inact + 14 IF2-GDP + 14 IF3_inact + 14 H+ + 14 Phosphate + rib_ini_b0811_14. tl_ini_b0811_14_rib, no gene assigned.
- b0811_mRNA_1 + fmet_tRNA_met + H2O + rib_30_ini + rib_50 -> IF1_inact + IF2-GDP + IF3_inact + H+ + Phosphate + rib_ini_b0811_1. tl_ini_b0811_1_rib, no gene assigned.
- b0811_mRNA_1 + 7 fmet_tRNA_met + 7 H2O + 7 rib_30_ini + 7 rib_50 -> 7 IF1_inact + 7 IF2-GDP + 7 IF3_inact + 7 H+ + 7 Phosphate + rib_ini_b0811_7. tl_ini_b0811_7_rib, no gene assigned.
- TU0-6650_DNA_neu -> TU0-6650_DNA_act. TU0-6650_DNA_act_bind, no gene assigned.
- RNAP_70 + TU0-6650_DNA_act + 6 ATP C10H12N5O13P3 + 2 CTP C9H12N3O14P3 + 4 GTP C10H12N5O14P3 + 4 UTP C9H11N2O15P3 -> RpoD_mono_inact + 15 Diphosphate + transcr_ini_TU0-6650_cplx. tscr_ini_TU0-6650, no gene assigned.
- GreA_mono + GreB_mono + Mfd_mono + NusA_mono + NusG_mono + Rho_hexa + RpoZ_mono + transcr_ini_TU0-6650_cplx <-> transcr_elo_TU0-6650_cplx. tscr_elo_TU0-6650_ini_rho_dep, no gene assigned.
- 892 ATP C10H12N5O13P3 + 972 CTP C9H12N3O14P3 + 1077 GTP C10H12N5O14P3 + 3 H2O + transcr_elo_TU0-6650_cplx + 804 UTP C9H11N2O15P3 -> GreA_mono_inact + GreB_mono_inact + Mfd_mono_inact + NusA_mono_inact + NusG_mono_inact + Rho_hexa_inact + RpoZ_mono_inact + TU0-6650_DNA_neu + TU0-6650_mRNA + 3 ADP C10H12N5O10P2 + 3 H+ + hRNAP_inact + 3 Phosphate + 3742 Diphosphate. tscr_elo_term_TU0-6650_rho_dep, no gene assigned.
- RNase_III_dim + TU0-6650_mRNA <-> TU0-6650_mRNA_cleav_cplx. TU0-6650_cleavage_cplx, no gene assigned.
- TU0-6650_mRNA_cleav_cplx + 4 H2O -> RNase_III_dim_inact + b2022_v1_mRNA + b2023_v1_mRNA + b2024_v1_mRNA + b2025_v1_mRNA + b2026_v1_mRNA + 4 H+. TU0-6650_cleavage, no gene assigned.
- b2022_v1_mRNA -> b2022_mRNA_1. b2022_v1_mRNA_CONV, no gene assigned.
- b2022_mRNA_1 + 10 fmet_tRNA_met + 10 H2O + 10 rib_30_ini + 10 rib_50 -> 10 IF1_inact + 10 IF2-GDP + 10 IF3_inact + 10 H+ + 10 Phosphate + rib_ini_b2022_10. tl_ini_b2022_10_rib, no gene assigned.
- b2022_mRNA_1 + fmet_tRNA_met + H2O + rib_30_ini + rib_50 -> IF1_inact + IF2-GDP + IF3_inact + H+ + Phosphate + rib_ini_b2022_1. tl_ini_b2022_1_rib, no gene assigned.
- b2022_mRNA_1 + 20 fmet_tRNA_met + 20 H2O + 20 rib_30_ini + 20 rib_50 -> 20 IF1_inact + 20 IF2-GDP + 20 IF3_inact + 20 H+ + 20 Phosphate + rib_ini_b2022_20. tl_ini_b2022_20_rib, no gene assigned.
- b2023_v1_mRNA -> b2023_mRNA_1. b2023_v1_mRNA_CONV, no gene assigned.
- b2023_mRNA_1 + 11 fmet_tRNA_met + 11 H2O + 11 rib_30_ini + 11 rib_50 -> 11 IF1_inact + 11 IF2-GDP + 11 IF3_inact + 11 H+ + 11 Phosphate + rib_ini_b2023_11. tl_ini_b2023_11_rib, no gene assigned.
- b2023_mRNA_1 + fmet_tRNA_met + H2O + rib_30_ini + rib_50 -> IF1_inact + IF2-GDP + IF3_inact + H+ + Phosphate + rib_ini_b2023_1. tl_ini_b2023_1_rib, no gene assigned.
- b2023_mRNA_1 + 5 fmet_tRNA_met + 5 H2O + 5 rib_30_ini + 5 rib_50 -> 5 IF1_inact + 5 IF2-GDP + 5 IF3_inact + 5 H+ + 5 Phosphate + rib_ini_b2023_5. tl_ini_b2023_5_rib, no gene assigned.
- b2024_v1_mRNA -> b2024_mRNA_1. b2024_v1_mRNA_CONV, no gene assigned.
- b2024_mRNA_1 + 14 fmet_tRNA_met + 14 H2O + 14 rib_30_ini + 14 rib_50 -> 14 IF1_inact + 14 IF2-GDP + 14 IF3_inact + 14 H+ + 14 Phosphate + rib_ini_b2024_14. tl_ini_b2024_14_rib, no gene assigned.
- b2024_mRNA_1 + fmet_tRNA_met + H2O + rib_30_ini + rib_50 -> IF1_inact + IF2-GDP + IF3_inact + H+ + Phosphate + rib_ini_b2024_1. tl_ini_b2024_1_rib, no gene assigned.
- b2024_mRNA_1 + 7 fmet_tRNA_met + 7 H2O + 7 rib_30_ini + 7 rib_50 -> 7 IF1_inact + 7 IF2-GDP + 7 IF3_inact + 7 H+ + 7 Phosphate + rib_ini_b2024_7. tl_ini_b2024_7_rib, no gene assigned.
- b2025_v1_mRNA -> b2025_mRNA_1. b2025_v1_mRNA_CONV, no gene assigned.
- b2025_mRNA_1 + 15 fmet_tRNA_met + 15 H2O + 15 rib_30_ini + 15 rib_50 -> 15 IF1_inact + 15 IF2-GDP + 15 IF3_inact + 15 H+ + 15 Phosphate + rib_ini_b2025_15. tl_ini_b2025_15_rib, no gene assigned.
- b2025_mRNA_1 + fmet_tRNA_met + H2O + rib_30_ini + rib_50 -> IF1_inact + IF2-GDP + IF3_inact + H+ + Phosphate + rib_ini_b2025_1. tl_ini_b2025_1_rib, no gene assigned.
- b2025_mRNA_1 + 7 fmet_tRNA_met + 7 H2O + 7 rib_30_ini + 7 rib_50 -> 7 IF1_inact + 7 IF2-GDP + 7 IF3_inact + 7 H+ + 7 Phosphate + rib_ini_b2025_7. tl_ini_b2025_7_rib, no gene assigned.
- b2026_v1_mRNA -> b2026_mRNA_1. b2026_v1_mRNA_CONV, no gene assigned.
- b2026_mRNA_1 + 11 fmet_tRNA_met + 11 H2O + 11 rib_30_ini + 11 rib_50 -> 11 IF1_inact + 11 IF2-GDP + 11 IF3_inact + 11 H+ + 11 Phosphate + rib_ini_b2026_11. tl_ini_b2026_11_rib, no gene assigned.
- b2026_mRNA_1 + fmet_tRNA_met + H2O + rib_30_ini + rib_50 -> IF1_inact + IF2-GDP + IF3_inact + H+ + Phosphate + rib_ini_b2026_1. tl_ini_b2026_1_rib, no gene assigned.
- b2026_mRNA_1 + 5 fmet_tRNA_met + 5 H2O + 5 rib_30_ini + 5 rib_50 -> 5 IF1_inact + 5 IF2-GDP + 5 IF3_inact + 5 H+ + 5 Phosphate + rib_ini_b2026_5. tl_ini_b2026_5_rib, no gene assigned.
- TU0-6651_DNA_neu -> TU0-6651_DNA_act. TU0-6651_DNA_act_bind, no gene assigned.
- RNAP_70 + TU0-6651_DNA_act + 4 ATP C10H12N5O13P3 + 5 CTP C9H12N3O14P3 + 4 GTP C10H12N5O14P3 + 3 UTP C9H11N2O15P3 -> RpoD_mono_inact + 15 Diphosphate + transcr_ini_TU0-6651_cplx. tscr_ini_TU0-6651, no gene assigned.
- GreA_mono + GreB_mono + Mfd_mono + NusA_mono + NusG_mono + Rho_hexa + RpoZ_mono + transcr_ini_TU0-6651_cplx <-> transcr_elo_TU0-6651_cplx. tscr_elo_TU0-6651_ini_rho_dep, no gene assigned.
- 324 ATP C10H12N5O13P3 + 431 CTP C9H12N3O14P3 + 468 GTP C10H12N5O14P3 + 3 H2O + transcr_elo_TU0-6651_cplx + 309 UTP C9H11N2O15P3 -> GreA_mono_inact + GreB_mono_inact + Mfd_mono_inact + NusA_mono_inact + NusG_mono_inact + Rho_hexa_inact + RpoZ_mono_inact + TU0-6651_DNA_neu + 3 ADP C10H12N5O10P2 + b3772_v3_mRNA + 3 H+ + hRNAP_inact + 3 Phosphate + 1529 Diphosphate. tscr_elo_term_TU0-6651_rho_dep, no gene assigned.
- b3772_v3_mRNA -> b3772_mRNA_1. b3772_v3_mRNA_CONV, no gene assigned.
- b3772_mRNA_1 + 15 fmet_tRNA_met + 15 H2O + 15 rib_30_ini + 15 rib_50 -> 15 IF1_inact + 15 IF2-GDP + 15 IF3_inact + 15 H+ + 15 Phosphate + rib_ini_b3772_15. tl_ini_b3772_15_rib, no gene assigned.
- b3772_mRNA_1 + fmet_tRNA_met + H2O + rib_30_ini + rib_50 -> IF1_inact + IF2-GDP + IF3_inact + H+ + Phosphate + rib_ini_b3772_1. tl_ini_b3772_1_rib, no gene assigned.
- b3772_mRNA_1 + 30 fmet_tRNA_met + 30 H2O + 30 rib_30_ini + 30 rib_50 -> 30 IF1_inact + 30 IF2-GDP + 30 IF3_inact + 30 H+ + 30 Phosphate + rib_ini_b3772_30. tl_ini_b3772_30_rib, no gene assigned.
- TU0-6653_DNA_neu -> TU0-6653_DNA_act. TU0-6653_DNA_act_bind, no gene assigned.
- RNAP_70 + TU0-6653_DNA_act + 7 ATP C10H12N5O13P3 + 4 CTP C9H12N3O14P3 + 2 GTP C10H12N5O14P3 + 3 UTP C9H11N2O15P3 -> RpoD_mono_inact + 15 Diphosphate + transcr_ini_TU0-6653_cplx. tscr_ini_TU0-6653, no gene assigned.